Mada85 (Talon-Jost/SynCom): formaldehyde assimilation I (serine pathway)
Organism: an organism or community that the file does not name
11 reactions and 6 genes.

1. (S)-malate:NAD+ oxidoreductase (rxn00248_c0), EC 1.1.1.37
   NAD + L-Malate <-> H+ + NADH + Oxaloacetate  (cytosol)
   Genes: gnl_DSMZ_unitig_0_quiver_consensus_2477618_2478604
   KEGG R00342; MetaNetX MNXR101439

2. 2-phospho-D-glycerate hydro-lyase (phosphoenolpyruvate-forming) (rxn00459_c0), EC 4.2.1.11
   2-Phospho-D-glycerate <-> H2O + Phosphoenolpyruvate  (cytosol)
   Genes: gnl_DSMZ_unitig_0_quiver_consensus_2580372_2579101
   KEGG R00658; MetaNetX MNXR97932

3. phosphate:oxaloacetate carboxy-lyase (adding phosphate;phosphoenolpyruvate-forming) (rxn00251_c0), EC 4.1.1.31
   H2O + CO2 + Phosphoenolpyruvate -> Phosphate + H+ + Oxaloacetate  (cytosol)
   KEGG R00345; MetaNetX MNXR103096

4. (S)-Malate:CoA ligase (ADP-forming) (rxn00934_c0), EC 6.2.1.9
   ATP + CoA + L-Malate -> Phosphate + ADP + Malyl-CoA  (cytosol)
   Genes: gnl_DSMZ_unitig_0_quiver_consensus_2493931_2492789
   KEGG R01256; MetaNetX MNXR106887

5. (3S)-3-carboxy-3-hydroxypropanoyl-CoA glyoxylate-lyase (acetyl-CoA-forming) (rxn00331_c0), EC 4.1.3.24
   Malyl-CoA <-> Glyoxalate + Acetyl-CoA  (cytosol)
   Genes: gnl_DSMZ_unitig_0_quiver_consensus_699763_700818
   KEGG R00473; MetaNetX MNXR106546

6. L-erythro-3-Methylmalyl-CoA glyoxylate-lyase (propanoyl-CoA-forming) (rxn00682_c0), EC 4.1.3.24
   H+ + Glyoxalate + Propionyl-CoA <-> L-erythro-3-Methylmalyl-CoA  (cytosol)
   Genes: gnl_DSMZ_unitig_0_quiver_consensus_699763_700818
   KEGG R00934; MetaNetX MNXR106758

7. 2,3-bisphospho-D-glycerate 2-phosphohydrolase (rxn01104_c0), EC 5.4.2.11, 3.1.3.13
   H2O + DPG -> Phosphate + 2 H+ + 3-Phosphoglycerate  (cytosol)
   Genes: gnl_DSMZ_unitig_0_quiver_consensus_308473_309195

8. 2-Phospho-D-glycerate 2,3-phosphomutase (rxn01106_c0), EC 5.4.2.11, 3.1.3.13
   2-Phospho-D-glycerate <-> 3-Phosphoglycerate  (cytosol)
   Genes: gnl_DSMZ_unitig_0_quiver_consensus_308473_309195
   KEGG R01518; MetaNetX MNXR102547

9. 3-Phospho-D-erythronate hydro-lyase (rxn02936_c0), EC 4.2.1.11
   3-Phospho-D-erythronate <-> H2O + Phosphoenol-4-deoxy-3-tetrulosonate  (cytosol)
   Genes: gnl_DSMZ_unitig_0_quiver_consensus_2580372_2579101
   KEGG R04206; MetaNetX MNXR108733

10. 5,10-Methylenetetrahydrofolate:glycine hydroxymethyltransferase (rxn00692_c0), EC 2.1.2.1
   H2O + Glycine + 5-10-Methylenetetrahydrofolate <-> L-Serine + Tetrahydrofolate  (cytosol)
   Genes: gnl_DSMZ_unitig_0_quiver_consensus_844545_845789
   KEGG R00945; MetaNetX MNXR100142

11. 5,10-methylenetetrahydromethanopterin:glycine hydroxymethyltransferase (rxn15964_c0), EC 2.1.2.1
   L-Serine + H4MPT -> H2O + Glycine + 5,10-Methylenetetrahydromethanopterin  (cytosol)
   Genes: gnl_DSMZ_unitig_0_quiver_consensus_844545_845789